AGORA 1.03 Clostridium difficile NAP08: Sulfur metabolism
Organism: Clostridium difficile NAP08
4 reactions and 5 genes.

1. AMP,sulfite:(FAD) oxidoreductase
   AMP + FAD + 2 H+ + Sulfite <-> 5-adenylyl sulfate(2-) + FADH2  (cytosol)

2. Sulfite reductase (ferredoxin), irreversible
   3 Reduced ferredoxin + 2 H+ + Sulfite -> 3 Oxidized ferredoxin + 3 H2O + Hydrogen sulfide  (cytosol)
   Genes: 525259.3.peg.900

3. sulfite reductase (NADPH2)
   5 H+ + 3 NADPH + Sulfite -> 3 H2O + Hydrogen sulfide + 3 NADP+  (cytosol)

4. Thioredoxin reductase (EC 1.8.1.9)
   H+ + NADPH + Oxidized thioredoxin <-> NADP+ + Reduced thioredoxin  (cytosol)
   Genes: 525259.3.peg.120 or 525259.3.peg.1212 or 525259.3.peg.2469 or 525259.3.peg.985